A KEGG organism pathway
Organism: Rickettsia tillamookensis (Prokaryotes > Bacteria > Alphaproteobacteria > Rickettsia)
Projected from a reference pathway through KEGG orthologs, so not all of it need apply to this organism.

Reaction sequence 1:
Step 1: Oxaloacetate + Acetyl-CoA => Citrate. Citrate + CoA <=> Acetyl-CoA + H2O + Oxaloacetate (R00351, EC 2.3.3.1). Catalysed by citrate synthase: gltA (H6P87_01321).
Step 2: Citrate => Isocitrate. Citrate <=> cis-Aconitate + H2O (R01325, EC 4.2.1.3). Catalysed by aconitate hydratase: acnA (H6P87_01252). Then: Isocitrate <=> cis-Aconitate + H2O (R01900, EC 4.2.1.3). Catalysed by aconitate hydratase: acnA. Alternatively: Citrate <=> Isocitrate (R01324, EC 4.2.1.3). Catalysed by aconitate hydratase: acnA.
Step 3: Isocitrate => 2-Oxoglutarate. Isocitrate + NADP+ <=> Oxalosuccinate + NADPH + H+ (R01899, EC 1.1.1.42). Catalysed by isocitrate dehydrogenase: icd (H6P87_00359). Then: Oxalosuccinate <=> 2-Oxoglutarate + CO2 (R00268, EC 1.1.1.42). Catalysed by isocitrate dehydrogenase: icd. Alternatively: Isocitrate + NADP+ <=> 2-Oxoglutarate + CO2 + NADPH + H+ (R00267, EC 1.1.1.42). Catalysed by isocitrate dehydrogenase: icd.

Further reactions:
  3-Methyl-2-oxobutanoic acid <=> L-Valine. L-Valine + 2-Oxoglutarate <=> 3-Methyl-2-oxobutanoic acid + L-Glutamate (R01214, EC 2.6.1.42). Catalysed by branched-chain amino acid aminotransferase: ilvE_1 (H6P87_00601), ilvE_2 (H6P87_00613).
  (S)-3-Methyl-2-oxopentanoic acid <=> L-Isoleucine. L-Isoleucine + 2-Oxoglutarate <=> (S)-3-Methyl-2-oxopentanoic acid + L-Glutamate (R02199, EC 2.6.1.42). Catalysed by branched-chain amino acid aminotransferase: ilvE_1, ilvE_2.
  N-Acetyl-L-glutamate => N-Acetyl-L-glutamate 5-phosphate. ATP + N-Acetyl-L-glutamate <=> ADP + N-Acetyl-L-glutamate 5-phosphate (R02649, EC 2.7.2.8). Catalysed by acetylglutamate kinase: argB (H6P87_00145).
  L-Aspartate => 4-Phospho-L-aspartate. ATP + L-Aspartate <=> ADP + 4-Phospho-L-aspartate (R00480, EC 2.7.2.4). Catalysed by aspartate kinase: lysC (H6P87_01190).
  4-Phospho-L-aspartate => L-Aspartate 4-semialdehyde. L-Aspartate 4-semialdehyde + Orthophosphate + NADP+ <=> 4-Phospho-L-aspartate + NADPH + H+ (R02291, EC 1.2.1.11). Catalysed by aspartate-semialdehyde dehydrogenase: asd2 (H6P87_00451).
  Links 2-Oxoglutarate + L-Phenylalanine and L-Glutamate + Phenylpyruvate. L-Phenylalanine + 2-Oxoglutarate <=> Phenylpyruvate + L-Glutamate (R00694, EC 2.6.1.1). Catalysed by aspartate aminotransferase: H6P87_00126.
  Links 2-Oxoglutarate + L-Tyrosine and L-Glutamate + 3-(4-Hydroxyphenyl)pyruvate. L-Tyrosine + 2-Oxoglutarate <=> 3-(4-Hydroxyphenyl)pyruvate + L-Glutamate (R00734, EC 2.6.1.1). Catalysed by aspartate aminotransferase: H6P87_00126.
  2-Oxoglutarate => Succinyl-CoA. 2-Oxoglutarate + CoA + NAD+ <=> Succinyl-CoA + CO2 + NADH + H+ (R08549, EC 1.2.1.105). Catalysed by 2-oxoglutarate dehydrogenase E1 component: sucA (H6P87_00240); dihydrolipoyl dehydrogenase: lpd3 (H6P87_00768), lpd (H6P87_01258); 2-oxoglutarate dehydrogenase E2 component (dihydrolipoamide succinyltransferase): sucB_1 (H6P87_00239).
  2-Oxoadipate => Glutaryl-CoA. 2-Oxoadipate + CoA + NAD+ <=> Glutaryl-CoA + CO2 + NADH + H+ (R01933, EC 1.2.1.-). Catalysed by dihydrolipoyl dehydrogenase: lpd3, lpd; 2-oxoglutarate dehydrogenase E2 component (dihydrolipoamide succinyltransferase): sucB_1.
  Pyruvate => Acetyl-CoA. Pyruvate + CoA + NAD+ <=> Acetyl-CoA + CO2 + NADH + H+ (R00209, EC 1.2.1.104). Catalysed by pyruvate dehydrogenase E1 component subunit alpha: acoA (H6P87_00353); pyruvate dehydrogenase E1 component subunit beta: acoB (H6P87_00354); dihydrolipoyl dehydrogenase: lpd3, lpd; pyruvate dehydrogenase E2 component (dihydrolipoyllysine-residue acetyltransferase): sucB_2 (H6P87_00717).
  3-Methyl-2-oxobutanoic acid => 2-Methylpropanoyl-CoA. 3-Methyl-2-oxobutanoic acid + CoA + NAD+ <=> 2-Methylpropanoyl-CoA + CO2 + NADH + H+ (R01210, EC 1.2.1.25). Catalysed by dihydrolipoyl dehydrogenase: lpd3, lpd.
  2-Oxobutanoate <=> (S)-2-Aminobutanoate. (S)-2-Aminobutanoate + 2-Oxoglutarate <=> 2-Oxobutanoate + L-Glutamate (R10991, EC 2.6.1.42). Catalysed by branched-chain amino acid aminotransferase: ilvE_1, ilvE_2.
  (S)-3-Methyl-2-oxopentanoic acid => (S)-2-Methylbutanoyl-CoA. (S)-3-Methyl-2-oxopentanoic acid + CoA + NAD+ <=> (S)-2-Methylbutanoyl-CoA + CO2 + NADH + H+ (R03171, EC 1.2.1.25). Catalysed by dihydrolipoyl dehydrogenase: lpd3, lpd.
  Oxaloacetate <=> L-Aspartate. L-Aspartate + 2-Oxoglutarate <=> Oxaloacetate + L-Glutamate (R00355, EC 2.6.1.1). Catalysed by aspartate aminotransferase: H6P87_00126.
  4-Methyl-2-oxopentanoate <=> L-Leucine. L-Leucine + 2-Oxoglutarate <=> 4-Methyl-2-oxopentanoate + L-Glutamate (R01090, EC 2.6.1.42). Catalysed by branched-chain amino acid aminotransferase: ilvE_1, ilvE_2.
  4-Methyl-2-oxopentanoate => 3-Methylbutanoyl-CoA. 4-Methyl-2-oxopentanoate + CoA + NAD+ <=> 3-Methylbutanoyl-CoA + CO2 + NADH + H+ (R01651, EC 1.2.1.25). Catalysed by dihydrolipoyl dehydrogenase: lpd3, lpd.
  Links 2-Oxo-5-methylthiopentanoic acid and Homomethionine. 2-Oxo-5-methylthiopentanoic acid + L-Amino acid <=> Homomethionine + 2-Oxo acid (R08622, EC 2.6.1.-). Catalysed by branched-chain amino acid aminotransferase: ilvE_1, ilvE_2.
  Links 2-Oxo-6-methylthiohexanoic acid and Dihomomethionine. 2-Oxo-6-methylthiohexanoic acid + L-Amino acid <=> Dihomomethionine + 2-Oxo acid (R08626, EC 2.6.1.-). Catalysed by branched-chain amino acid aminotransferase: ilvE_1, ilvE_2.

Name of this pathway: 2-Oxocarboxylic acid metabolism - Rickettsia tillamookensis
KEGG pathway rtl01210
Class: Pathway map

Modules complete in this genome:
  Citrate cycle, first carbon oxidation, oxaloacetate => 2-oxoglutarate (M00010)
  Citrate cycle, second carbon oxidation, 2-oxoglutarate => oxaloacetate (M00011)
  Pyruvate oxidation, pyruvate => acetyl-CoA (M00307)
